One subsystem of Path2Models BMID000000141606, a genome-scale metabolic model of Lactobacillus delbrueckii subsp. bulgaricus (strain ATCC BAA-365): 2 reactions and 2 genes.
The model assigns no subsystems; reactions are grouped by the KEGG pathway of their KEGG reaction, so a group may be only a fragment of its pathway. Arrows are two-way because the pipeline did not curate directions.

- H(+) + CoA + (3S)-3-hydroxy-3-methylglutaryl-CoA(5-) ⇌ acetoacetyl-CoA(4-) + H2O + acetyl-CoA(4-) in the intracellular. acetyl-CoA:acetoacetyl-CoA C-acetyltransferase (thioester-hydrolysing, carboxymethyl-forming) (EC 2.3.3.10, 4.1.3.5), encoded by LBUL_0806. KEGG R01978.
- CoA + acetoacetyl-CoA(4-) ⇌ 2 acetyl-CoA(4-) in the intracellular. Acetyl-CoA:acetyl-CoA C-acetyltransferase (EC 2.3.1.16, 2.3.1.9), encoded by LBUL_0804. KEGG R00238.

Genes: LBUL_0804, LBUL_0806

Subsystem: Synthesis and degradation of ketone bodies